Cardiolipin Biosynthesis CL(22:5(4Z,7Z,10Z,13Z,16Z)/22:6(4Z,7Z,10Z,13Z,16Z,19Z)/16:1(9Z)/16:1(9Z)) (SMP0287554)

Organism: Homo sapiens
Category: Metabolite Pathway / Metabolic

Description:
Cardiolipin (CL) is an important component of the inner mitochondrial membrane where it constitutes about 20% of the total lipid composition. It is essential for the optimal function of numerous enzymes that are involved in mitochondrial energy metabolism (Wikipedia). Cardiolipin biosynthesis occurs mainly in the mitochondria, but there also exists an alternative synthesis route for CDP-diacylglycerol that takes place in the endoplasmic reticulum. This second route may supplement this pathway. All membrane-localized enzymes are coloured dark green in the image. First, dihydroxyacetone phosphate (or glycerone phosphate) from glycolysis is used by the cytosolic enzyme glycerol-3-phosphate dehydrogenase [NAD(+)] to synthesize sn-glycerol 3-phosphate. Second, the mitochondrial outer membrane enzyme glycerol-3-phosphate acyltransferase esterifies an acyl-group to the sn-1 position of sn-glycerol 3-phosphate to form 1-acyl-sn-glycerol 3-phosphate (lysophosphatidic acid or LPA). Third, the enzyme 1-acyl-sn-glycerol-3-phosphate acyltransferase converts LPA into phosphatidic acid (PA or 1,2-diacyl-sn-glycerol 3-phosphate) by esterifying an acyl-group to the sn-2 position of the glycerol backbone. PA is then transferred to the inner mitochondrial membrane to continue cardiolipin synthesis. Fourth, magnesium-dependent phosphatidate cytidylyltransferase catalyzes the conversion of PA into CDP-diacylglycerol. Fifth, CDP-diacylglycerol--glycerol-3-phosphate 3-phosphatidyltransferase synthesizes phosphatidylglycerophosphate (PGP). Sixth, phosphatidylglycerophosphatase and protein-tyrosine phosphatase dephosphorylates PGP to form phosphatidylglycerol (PG). Last, cardiolipin synthase catalyzes the synthesis of cardiolipin by transferring a phosphatidyl group from a second CDP-diacylglycerol to PG. It requires a divalent metal cation cofactor.

Reactions among these elements:
1. Dihydroxyacetone phosphate + NADH => Glycerol 3-phosphate + NAD; enzyme: Glycerol-3-phosphate dehydrogenase [NAD(+)], cytoplasmic (GPD1)
2. Osbondoyl-CoA + Glycerol 3-phosphate => Coenzyme A + LysoPA(22:5(4Z,7Z,10Z,13Z,16Z)/0:0); enzyme: Glycerol-3-phosphate acyltransferase (GPAM)
3. LysoPA(22:5(4Z,7Z,10Z,13Z,16Z)/0:0) + Docosahexaenoyl-CoA => PA(22:5(4Z,7Z,10Z,13Z,16Z)/22:6(4Z,7Z,10Z,13Z,16Z,19Z)) + Coenzyme A; enzyme: 1-Acyl-sn-glycerol-3-phosphate acyltransferase epsilon (AGPAT5)
4. Cytidine triphosphate + PA(22:5(4Z,7Z,10Z,13Z,16Z)/22:6(4Z,7Z,10Z,13Z,16Z,19Z)) => Pyrophosphate + CDP-DG(22:5(4Z,7Z,10Z,13Z,16Z)/22:6(4Z,7Z,10Z,13Z,16Z,19Z)); enzyme: Phosphatidate cytidylyltransferase 2 (CDS2)
5. CDP-DG(22:5(4Z,7Z,10Z,13Z,16Z)/22:6(4Z,7Z,10Z,13Z,16Z,19Z)) + Glycerol 3-phosphate => PGP(22:5(4Z,7Z,10Z,13Z,16Z)/22:6(4Z,7Z,10Z,13Z,16Z,19Z)) + Cytidine monophosphate; enzyme: CDP-diacylglycerol--glycerol-3-phosphate 3-phosphatidyltransferase, mitochondrial (PGS1)

Proteins:
Glycerol-3-phosphate dehydrogenase [NAD(+)], cytoplasmic (GPD1, P21695); 1-Acyl-sn-glycerol-3-phosphate acyltransferase epsilon (AGPAT5, Q9NUQ2); Phosphatidate cytidylyltransferase 2 (CDS2, O95674); CDP-diacylglycerol--glycerol-3-phosphate 3-phosphatidyltransferase, mitochondrial (PGS1, Q32NB8); Phosphatidylglycerophosphatase and protein-tyrosine phosphatase 1 (PTPMT1, Q8WUK0); Cardiolipin synthase (CRLS1, Q9UJA2); Glycerol-3-phosphate acyltransferase

Genes in the diagram:
GPAM

Metabolites:
CDP-DG(16:1(9Z)/16:1(9Z)); CDP-DG(22:5(4Z,7Z,10Z,13Z,16Z)/22:6(4Z,7Z,10Z,13Z,16Z,19Z)); Coenzyme A; Cytidine monophosphate; Cytidine triphosphate; Dihydroxyacetone phosphate; Docosahexaenoyl-CoA; Glycerol 3-phosphate; Hydrogen Ion; LysoPA(22:5(4Z,7Z,10Z,13Z,16Z)/0:0); NAD; NADH; Osbondoyl-CoA; PA(22:5(4Z,7Z,10Z,13Z,16Z)/22:6(4Z,7Z,10Z,13Z,16Z,19Z)); PG(16:0/16:0); PGP(22:5(4Z,7Z,10Z,13Z,16Z)/22:6(4Z,7Z,10Z,13Z,16Z,19Z)); Phosphate; Pyrophosphate; Water

References:
PMID 16678169, PMID 21173190, PMID 22409430, PMID 16460752, PMID 24549054, PMID 7772607, PMID 14702039, PMID 17974005